Pathway: Biosynthesis of nucleotide sugars - Falco rusticolus (gyrfalcon)
KEGG pathway frs01250
Organism: Falco rusticolus (gyrfalcon) (Eukaryotes > Animals > Birds > Falconiformes)
Genes are placed on KEGG's reference pathway by orthology. The organism may not use every step.
Only part of this genome's gene assignments is listed here.
Class: Pathway map

[CMP-Neu5Ac/Neu5Gc biosynthesis, animals, UDP-GlcNAc => CMP-Neu5Ac => CMP-Neu5Gc (module M00955, complete in this genome)]
1) UDP-N-acetyl-alpha-D-glucosamine => N-Acetyl-D-mannosamine. UDP-N-acetyl-alpha-D-glucosamine + H2O <=> N-Acetyl-D-mannosamine + UDP (R00414, EC 3.2.1.183). Catalysed by bifunctional UDP-N-acetylglucosamine 2-epimerase / N-acetylmannosamine kinase: GNE (119141229).
2) N-Acetyl-D-mannosamine => N-Acetyl-D-mannosamine 6-phosphate. ATP + N-Acetyl-D-mannosamine <=> ADP + N-Acetyl-D-mannosamine 6-phosphate (R02705, EC 2.7.1.60). Catalysed by bifunctional UDP-N-acetylglucosamine 2-epimerase / N-acetylmannosamine kinase: GNE.
3) N-Acetyl-D-mannosamine 6-phosphate => N-Acetylneuraminate 9-phosphate. N-Acetylneuraminate 9-phosphate + Orthophosphate <=> N-Acetyl-D-mannosamine 6-phosphate + Phosphoenolpyruvate + H2O (R04435, EC 2.5.1.56, 2.5.1.57). Catalysed by sialic acid synthase: NANS (119141112).
4) N-Acetylneuraminate 9-phosphate => N-Acetylneuraminate. N-Acetylneuraminate 9-phosphate + H2O <=> N-Acetylneuraminate + Orthophosphate (R01805, EC 3.1.3.29). Catalysed by N-acylneuraminate-9-phosphatase: NANP (119156075).
5) N-Acetylneuraminate <=> CMP-N-acetylneuraminate. CTP + N-Acetylneuraminate <=> Diphosphate + CMP-N-acetylneuraminate (R01117, EC 2.7.7.43). Catalysed by N-acylneuraminate/3-deoxy-D-glycero-D-galacto-nononate cytidylyltransferase: CMAS (119148681).
6) CMP-N-acetylneuraminate <=> CMP-N-glycoloylneuraminate. Reaction R01115.

[UDP-Glc biosynthesis, Glc => UDP-Glc (module M00549, complete in this genome)]
1) alpha-D-Glucose => alpha-D-Glucose 6-phosphate. ATP + alpha-D-Glucose <=> ADP + alpha-D-Glucose 6-phosphate (R01786, EC 2.7.1.2). Catalysed by glucokinase: GCK (119140354).
2) alpha-D-Glucose 6-phosphate => D-Glucose 1-phosphate. D-Glucose 1-phosphate <=> alpha-D-Glucose 6-phosphate (R00959, EC 5.4.2.2). Catalysed by phosphoglucomutase: PGM1 (119155486).
3) D-Glucose 1-phosphate => UDP-glucose. Reaction R00289.

[GDP-L-Fuc biosynthesis, GDP-Man => GDP-L-Fuc (module M01016, complete in this genome)]
1) GDP-mannose => GDP-4-dehydro-6-deoxy-D-mannose. GDP-mannose <=> GDP-4-dehydro-6-deoxy-D-mannose + H2O (R00888, EC 4.2.1.47). Catalysed by GDPmannose 4,6-dehydratase: GMDS (119144931).
2) GDP-4-dehydro-6-deoxy-D-mannose => GDP-L-fucose. GDP-L-fucose + NADP+ <=> GDP-4-dehydro-6-deoxy-D-mannose + NADPH + H+ (R05692, EC 1.1.1.271). Catalysed by GDP-L-fucose synthase: 119145157, GFUS (119145487).

[UDP-GlcNAc biosynthesis, eukaryotes, Fru-6P => UDP-GlcNAc (module M00892, partly present)]
1) D-Fructose 6-phosphate => D-Glucosamine 6-phosphate. L-Glutamine + D-Fructose 6-phosphate <=> L-Glutamate + D-Glucosamine 6-phosphate (R00768, EC 2.6.1.16). Catalysed by glutamine---fructose-6-phosphate transaminase (isomerizing): GFPT1 (119140275), GFPT2 (119152698).
2) D-Glucosamine 6-phosphate => N-Acetyl-D-glucosamine 6-phosphate. Acetyl-CoA + D-Glucosamine 6-phosphate <=> CoA + N-Acetyl-D-glucosamine 6-phosphate (R02058, EC 2.3.1.4). Catalysed by glucosamine-phosphate N-acetyltransferase: GNPNAT1 (119150841).
3) N-Acetyl-D-glucosamine 6-phosphate => N-Acetyl-alpha-D-glucosamine 1-phosphate. Reaction R08193.
4) N-Acetyl-alpha-D-glucosamine 1-phosphate => UDP-N-acetyl-alpha-D-glucosamine. UTP + N-Acetyl-alpha-D-glucosamine 1-phosphate <=> Diphosphate + UDP-N-acetyl-alpha-D-glucosamine (R00416, EC 2.7.7.23). Catalysed by UDP-N-acetylglucosamine/UDP-N-acetylgalactosamine diphosphorylase: UAP1L1 (119153616), UAP1 (119155693).

[Further reactions]
dTDP-glucose => dTDP-4-oxo-6-deoxy-D-glucose. dTDP-glucose <=> dTDP-4-oxo-6-deoxy-D-glucose + H2O (R06513, EC 4.2.1.46). Catalysed by dTDP-glucose 4,6-dehydratase: TGDS (119143253).
D-Mannose 6-phosphate <=> D-Mannose 1-phosphate (R01818, EC 5.4.2.8). Catalysed by phosphomannomutase: PMM2 (119147137), PMM1 (119148458).
N-Acetyl-alpha-D-galactosamine 1-phosphate => UDP-N-acetyl-D-galactosamine. UTP + N-Acetyl-alpha-D-galactosamine 1-phosphate <=> Diphosphate + UDP-N-acetyl-D-galactosamine (R10183, EC 2.7.7.83). Catalysed by UDP-N-acetylglucosamine/UDP-N-acetylgalactosamine diphosphorylase: UAP1L1, UAP1.
D-Mannose 6-phosphate => 3-Deoxy-D-glycero-D-galacto-non-2-ulopyranosonate 9-phosphate. Phosphoenolpyruvate + D-Mannose 6-phosphate + H2O <=> 3-Deoxy-D-glycero-D-galacto-non-2-ulopyranosonate 9-phosphate + Orthophosphate (R11439, EC 2.5.1.132). Catalysed by sialic acid synthase: NANS.
3-Deoxy-D-glycero-D-galacto-non-2-ulopyranosonate => CMP-3-deoxy-D-glycero-D-galacto-non-2-ulopyranosonate. CTP + 3-Deoxy-D-glycero-D-galacto-non-2-ulopyranosonate <=> Diphosphate + CMP-3-deoxy-D-glycero-D-galacto-non-2-ulopyranosonate (R11441, EC 2.7.7.92). Catalysed by N-acylneuraminate/3-deoxy-D-glycero-D-galacto-nononate cytidylyltransferase: CMAS.
UDP-glucose => UDP-glucuronate. UDP-glucose + H2O + 2 NAD+ <=> UDP-glucuronate + 2 NADH + 2 H+ (R00286, EC 1.1.1.22). Catalysed by UDPglucose 6-dehydrogenase: UGDH (119149785).
alpha-D-Galactose => alpha-D-Galactose 1-phosphate. ATP + alpha-D-Galactose <=> ADP + alpha-D-Galactose 1-phosphate (R01092, EC 2.7.1.6). Catalysed by galactokinase: GALK1 (119157448).
UDP-glucose <=> UDP-alpha-D-galactose (R00291, EC 5.1.3.2). Catalysed by UDP-glucose 4-epimerase: GALE (119144596).
N-Acetyl-D-galactosamine => N-Acetyl-alpha-D-galactosamine 1-phosphate. N-Acetyl-D-galactosamine + ATP <=> N-Acetyl-alpha-D-galactosamine 1-phosphate + ADP (R08967, EC 2.7.1.157). Catalysed by N-acetylgalactosamine kinase: GALK2 (119151221).

[Modules complete in this genome]
UDP-Glc biosynthesis, Glc => UDP-Glc (M00549)
UDP-Gal biosynthesis, Gal => UDP-Gal (M00554)
CMP-Neu5Ac/Neu5Gc biosynthesis, animals, UDP-GlcNAc => CMP-Neu5Ac => CMP-Neu5Gc (M00955)
GDP-L-Fuc biosynthesis, GDP-Man => GDP-L-Fuc (M01016)
UDP-GlcNAc biosynthesis, GlcNAc => UDP-GlcNAc (M01003)
GDP-Man biosynthesis, Man => GDP-Man (M01015)
GDP-Man biosynthesis, Fru-6P => GDP-Man (M01000)
